One subsystem of 1710.44 (emmamglass/ProbioticsAndWomensHealth), a genome-scale metabolic model of Cellulosimicrobium cellulans: 10 reactions and 20 genes.
The model file names no subsystems; reactions are grouped by the subsystem or pathway that their identifiers have in BiGG, VMH, KEGG or MetaCyc, so a group may be only a fragment of its pathway.
Identifiers like cet:B8281_03410 are KEGG genes, often of other species, which seem to stand in for this genome's matching genes.

- Butyryl-CoA + FAD <-> Crotonyl-CoA + FADH2 in the cytosol. Butanoyl-CoA:oxygen 2-oxidoreductase (EC 1.3.3.6, 1.3.8.1, 1.3.99.-), encoded by cet:B8281_03410 or fnu:FN1424 or cdo:CDOO_09020 or tbh:Tbon_09115 or cet:B8281_00930.
- H2O + Crotonyl-CoA <-> (S)-3-Hydroxybutyryl-CoA in the cytosol. Probable Enoyl-Coa Hydratase/Isomerase (EC 4.2.1.-, 4.2.1.17, 4.2.1.55), encoded by dex:HWD60_13890 or cet:B8281_01265 or bdz:DOM22_11345.
- (S)-3-Hydroxybutyryl-CoA <-> (R)-3-Hydroxybutanoyl-CoA in the cytosol. (S)-3-Hydroxybutanoyl-CoA 3-epimerase (EC 5.1.2.3), encoded by bdz:DOM22_11345.
- NAD + (S)-3-Hydroxybutyryl-CoA <-> NADH + H+ + Acetoacetyl-CoA in the cytosol. Long-Chain-3-Hydroxyacyl-Coa Dehydrogenase (EC 1.1.1.211, 1.1.1.35), encoded by bdz:DOM22_11345.
- 2 Acetyl-CoA <-> Acetoacetyl-CoA + CoA in the cytosol. Acetyl-Coa C-Acyltransferase, Putative / 3-Ketoacyl-Coa Thiolase, Putative (EC 2.3.1.9), encoded by cet:B8281_00940 or cceu:CBR64_05015 or cet:B8281_16605 or cet:B8281_15540.
- FAD + H+ + Glutaryl-CoA <-> CO2 + Crotonyl-CoA + FADH2 in the cytosol. Glutaryl-CoA:(acceptor) 2,3-oxidoreductase (decarboxylating) (EC 1.3.99.7), encoded by cet:B8281_06470.
- (2E)-Dodecenoyl-CoA + FADH2 -> Lauroyl-CoA + FAD in the cytosol. Lauroyl-CoA:(acceptor) 2,3-oxidoreductase (EC 1.3.3.6, 1.3.99.-, 1.3.99.13), encoded by cet:B8281_03410 or cdo:CDOO_09020 or tbh:Tbon_09115 or cet:B8281_00930.
- (2E)-Octenoyl-CoA + FADH2 -> Octanoyl-CoA + FAD in the cytosol. Octanoyl-CoA:oxygen 2-oxidoreductase (EC 1.3.3.6, 1.3.99.-, 1.3.99.13), encoded by cet:B8281_03410 or cdo:CDOO_09020 or tbh:Tbon_09115 or cet:B8281_00930.
- (2E)-Decenoyl-CoA + FADH2 -> Decanoyl-CoA + FAD in the cytosol. Decanoyl-CoA:(acceptor) 2,3-oxidoreductase (EC 1.3.3.6, 1.3.99.-, 1.3.99.13), encoded by cet:B8281_03410 or cdo:CDOO_09020 or tbh:Tbon_09115 or cet:B8281_00930.
- 1-Alcohol + NAD <-> NADH + H+ + RCHO in the cytosol. primary_alcohol:NAD+ oxidoreductase (EC 1.1.1.1, 1.1.1.71), encoded by bbr:BB0342 or cet:B8281_09525 or cet:B8281_14395 or actn:L083_3613 or msm:MSMEG_6616 or bde:BDP_1109 or paus:NCTC13651_01146.

Genes: cet:B8281_03410, fnu:FN1424, cdo:CDOO_09020, tbh:Tbon_09115, cet:B8281_00930, dex:HWD60_13890, cet:B8281_01265, bdz:DOM22_11345, cet:B8281_00940, cceu:CBR64_05015, cet:B8281_16605, cet:B8281_15540, bbr:BB0342, cet:B8281_09525, cet:B8281_14395, actn:L083_3613, msm:MSMEG_6616, bde:BDP_1109, paus:NCTC13651_01146, cet:B8281_06470

Subsystem: Fatty Acid Degradation